One subsystem of ModelinRefCondition (bgoli/cbmpy-dev), a genome-scale metabolic model of an organism or community that the file does not name: 10 reactions.
The model file names no subsystems; reactions are grouped by the subsystem or pathway that their identifiers have in BiGG, VMH, KEGG or MetaCyc, so a group may be only a fragment of its pathway.

reaction | equation | compartment | EC | gene rule | PMID
Imidazole acetaldeyde dehydrogenase | NAD+ + H2O + Imidazole-4-acetaldehyde => 2 H+ + NADH + Imidazole-4-acetate | cytosol | 1.2.1.3 | - | -
phosphoribosylpyrophosphate synthetase | ATP + alpha-D-Ribose 5-phosphate <=> H+ + AMP + 5-Phospho-alpha-D-ribose 1-diphosphate | cytosol | 2.7.6.1 | - | -
ATP phosphoribosyltransferase | ATP + 5-Phospho-alpha-D-ribose 1-diphosphate => Diphosphate + 1-(5-Phosphoribosyl)-ATP | cytosol | 2.4.2.17 | - | -
phosphoribosyl-ATP pyrophosphatase | H2O + 1-(5-Phosphoribosyl)-ATP => H+ + Diphosphate + 1-(5-Phosphoribosyl)-AMP | cytosol | 3.6.1.31 | - | -
phosphoribosyl-AMP cyclohydrolase | H2O + 1-(5-Phosphoribosyl)-AMP => 1-(5-Phosphoribosyl)-5-[(5-phosphoribosylamino)methylideneamino]imidazole-4-carboxamide | cytosol | 3.5.4.19 | - | -
Imidazole-glycerol-3-phosphate synthase | L-Glutamine + 5-[(5-phospho-1-deoxyribulos-1-ylamino)methylideneamino]-1-(5-phosphoribosyl)imidazole-4-carboxamide => H+ + L-Glutamate + 5-Amino-1-(5-Phospho-D-ribosyl)imidazole-4-carboxamide + D-erythro-1-(Imidazol-4-yl)glycerol 3-phosphate | cytosol | 2.4.2.-, 4.1.3.-, 4.3.2. | - | -
imidazoleglycerol-phosphate dehydratase | D-erythro-1-(Imidazol-4-yl)glycerol 3-phosphate => H2O + 3-(Imidazol-4-yl)-2-oxopropyl phosphate | cytosol | 4.2.1.19 | - | -
histidinol-phosphate transaminase | L-Glutamate + 3-(Imidazol-4-yl)-2-oxopropyl phosphate => 2-Oxoglutarate + L-Histidinol phosphate | cytosol | 2.6.1.9 | - | -
histidinol-phosphatase | H2O + L-Histidinol phosphate => Phosphate + L-Histidinol | cytosol | 3.1.3.15 | - | -
histidinol dehydrogenase | 2 NAD+ + H2O + L-Histidinol => 3 H+ + 2 NADH + L-Histidine | cytosol | 1.1.1.23 | - | -

Subsystem: Histidine metabolism